Fatty Acid Metabolism in Streptomyces paucisporeus CGMCC 4 2025
Subsystem of EMBL GEMs Streptomyces paucisporeus CGMCC 4 2025, a genome-scale metabolic model of Streptomyces paucisporeus CGMCC 4 2025. It holds 9 reactions and 7 genes.
The model file names no subsystems; reactions are grouped by the subsystem or pathway that their identifiers have in BiGG, VMH, KEGG or MetaCyc, so a group may be only a fragment of its pathway.

1. Stearoyl CoA desaturase  n C180CoA   n C181CoA (DESAT18), EC 1.14.19.1
   H+ + NADPH + O2 + Stearoyl-CoA (n-C18:0CoA) => 2 H2O + NADP+ + Octadecenoyl-CoA (n-C18:1CoA)  (cytosol)
   Genes: WP_073499950.1

2. FAO10
   ATP + 9 CoA + 7 FAD + 8 H2O + 8 NAD+ + Octadecenoate (n-C18:1) => 9 Acetyl-CoA + AMP + 7 FADH2 + 8 H+ + 8 NADH + Diphosphate  (cytosol)
   Genes: WP_073495882.1 and WP_073495884.1 and WP_073499729.1 and WP_073502660.1

3. FAO11
   ATP + 8 CoA + 6 FAD + 7 H2O + Hexadecenoate (n-C16:1) + 7 NAD+ => 8 Acetyl-CoA + AMP + 6 FADH2 + 7 H+ + 7 NADH + Diphosphate  (cytosol)
   Genes: WP_073495882.1 and WP_073495884.1 and WP_073499729.1 and WP_073502660.1

4. Fatty acid oxidation (n-C16:0) (FAO2)
   ATP + 8 CoA + 7 FAD + 7 H2O + Hexadecanoate (n-C16:0) + 7 NAD+ => 8 Acetyl-CoA + AMP + 7 FADH2 + 7 H+ + 7 NADH + Diphosphate  (cytosol)
   Genes: WP_073495882.1 and WP_073495884.1 and WP_073499729.1 and WP_073502660.1

5. Fatty acid oxidation (octadecanoate) (FAO3)
   ATP + 9 CoA + 8 FAD + 8 H2O + 8 NAD+ + Octadecanoate (n-C18:0) => 9 Acetyl-CoA + AMP + 8 FADH2 + 8 H+ + 8 NADH + Diphosphate  (cytosol)
   Genes: WP_073495882.1 and WP_073495884.1 and WP_073499729.1 and WP_073502660.1

6. Fatty acid synthase  n C140 (FAS140), EC 2.3.1.85
   Dodecanoate (n-C12:0) + 3 H+ + Malonyl-CoA + 2 NADPH => CO2 + CoA + H2O + 2 NADP+ + Tetradecanoate (n-C14:0)  (cytosol)
   Genes: WP_073494214.1

7. Fatty acid oxidation (tetradecanoate) (FAO1)
   ATP + 7 CoA + 6 FAD + 6 H2O + 6 NAD+ + Tetradecanoate (n-C14:0) => 7 Acetyl-CoA + AMP + 6 FADH2 + 6 H+ + 6 NADH + Diphosphate  (cytosol)
   Genes: WP_073495882.1 and WP_073495884.1 and WP_073499729.1 and WP_073502660.1

8. FAS200
   3 H+ + Malonyl-CoA + 2 NADPH + Octadecanoate (n-C18:0) => CO2 + CoA + H2O + 2 NADP+ + Arachidic acid  (cytosol)

9. PLCD
   H2O + Phosphatidyl 1D myo inositol => 1,2-Diacyl-sn-glycerol (dihexadecanoyl, n-C16:0) + H+ + 1D-myo-Inositol 1-phosphate  (cytosol)
   Genes: WP_073501070.1

Genes: WP_073499950.1, WP_073495882.1, WP_073495884.1, WP_073499729.1, WP_073502660.1, WP_073494214.1, WP_073501070.1